Lactobacillus reuteri TD1 (Tjmoutinho/Lactobacillus), a genome-scale metabolic model of Limosilactobacillus reuteri TD1: subsystems with one or two reactions
The model file names no subsystems; reactions are grouped by the subsystem or pathway that their identifiers have in BiGG, VMH, KEGG or MetaCyc, so a group may be only a fragment of its pathway.

Sphingolipid metabolism
1. beta-D-Galactosyl-1,4-beta-D-glucosylceramide galactohydrolase, EC 3.2.1.23
   H2O + LacCer <-> Galactose + Glucocerebroside  (cytosol)
   Genes: 1358027_._3_._peg_._1151
2. beta-D-Galactosyl-1,4-beta-D-glucosylceramide galactohydrolase, EC 3.2.1.23
   H2O + LacCer <-> beta D-Galactose + Glucocerebroside  (cytosol)
   Genes: 1358027_._3_._peg_._1151

Benzoate degradation
1. (S)-3-Hydroxybutanoyl-CoA:NADP+ oxidoreductase, EC 1.1.1.157
   NADP + (S)-3-Hydroxybutyryl-CoA <-> NADPH + H+ + Acetoacetyl-CoA  (cytosol)
   Genes: 1358027_._3_._peg_._105 or 1358027_._3_._peg_._105
2. 4-Carboxymuconolactone carboxy-lyase, EC 4.1.1.44
   H+ + 4-Carboxymuconolactone -> CO2 + 3-oxoadipate-enol-lactone  (cytosol)
   Genes: 1358027_._3_._peg_._1945

Limonene and pinene degradation
1. trans-2-Methyl-5-isopropylhexa-2,5-dienal dehydrogenase, EC 1.2.1.-
   H2O + NAD + trans-2-Methyl-5-isopropylhexa-2,5-dienal <-> NADH + 2 H+ + trans-2-Methyl-5-isopropylhexa-2,5-dienoic acid  (cytosol)
   Genes: 1358027_._3_._peg_._644
2. cis-2-Methyl-5-isopropylhexa-2,5-dienal dehydrogenase, EC 1.2.1.-
   H2O + NAD + cis-2-Methyl-5-isopropylhexa-2,5-dienal <-> NADH + 2 H+ + cis-2-Methyl-5-isopropylhexa-2,5-dienoic acid  (cytosol)
   Genes: 1358027_._3_._peg_._644

S-adenosyl-L-methionine cycle I
1. S-ribosylhomocysteine lyase, EC 4.4.1.21
   S-Ribosylhomocysteine -> Homocysteine + 4-5-dihydroxy-2-3-pentanedione  (cytosol)
   Genes: 1358027_._3_._peg_._1681

Methane metabolism
1. ATP:D-fructose-6-phosphate 1-phosphotransferase, EC 2.7.1.11
   ATP + D-fructose-6-phosphate <-> ADP + H+ + D-fructose-1,6-bisphosphate  (cytosol)
   Genes: 1358027_._3_._peg_._1381 or 1358027_._3_._peg_._1570
2. D-fructose-1,6-bisphosphate D-glyceraldehyde-3-phosphate-lyase (glycerone-phosphate-forming), EC 4.1.2.13
   D-fructose-1,6-bisphosphate <-> Glycerone-phosphate + Glyceraldehyde3-phosphate  (cytosol)
   Genes: 1358027_._3_._peg_._244

Citrate cycle (TCA cycle)
1. acetyl-CoA:oxaloacetate C-acetyltransferase [(pro-S)-carboxymethyl-forming, ADP-phosphorylating], EC 2.3.3.8
   ATP + CoA + Citrate <-> ADP + Phosphate + Acetyl-CoA + Oxaloacetate  (cytosol)
   Genes: 1358027_._3_._peg_._1023
2. (S)-malate hydro-lyase (fumarate-forming), EC 4.2.1.2
   L-Malate <-> H2O + Fumarate  (cytosol)
   Genes: 1358027_._3_._peg_._1611

(aminomethyl)phosphonate degradation
1. diphosphate phosphohydrolase, EC 3.6.1.1
   H2O + PPi -> 2 Phosphate + H+  (cytosol)
   Genes: 1358027_._3_._peg_._870

Phosphonate and phosphinate metabolism
1. CTP:ethanolamine-phosphate cytidylyltransferase, EC 2.7.7.14
   CTP + Ciliatine <-> PPi + H+ + CMPciliatine  (cytosol)
   Genes: 1358027_._3_._peg_._1322

Ascorbate and aldarate metabolism
1. galactarate hydro-lyase (5-dehydro-4-deoxy-D-glucarate-forming), EC 4.2.1.42
   D-Mucic acid -> H2O + 5-Dehydro-4-deoxy-D-glucarate  (cytosol)
   Genes: 1358027_._3_._peg_._1101 or 1358027_._3_._peg_._1437
2. rxn07493, EC 2.7.7.-, 2.7.7.69
   Phosphate + H+ + GDP-L-galactose <-> GDP + L-Galactose 1-phosphate  (cytosol)
   Genes: 1358027_._3_._peg_._851

Taurine and hypotaurine metabolism
1. ATP:acetate phosphotransferase, EC 2.7.2.1, 2.7.2.15
   ATP + Acetate <-> ADP + Acetylphosphate  (cytosol)
   Genes: 1358027_._3_._peg_._576
2. acetyl-CoA:phosphate acetyltransferase, EC 2.3.1.8
   Phosphate + Acetyl-CoA <-> CoA + Acetylphosphate  (cytosol)
   Genes: 1358027_._3_._peg_._412

Inositol phosphate metabolism
1. 1D-myo-Inositol 1-phosphate phosphohydrolase, EC 3.1.3.25
   H2O + Inositol 1-phosphate -> Phosphate + L-Inositol  (cytosol)
   Genes: 1358027_._3_._peg_._661
2. 1D-myo-Inositol 4-phosphate phosphohydrolase, EC 3.1.3.25
   H2O + Inositol 4-phosphate -> Phosphate + L-Inositol  (cytosol)
   Genes: 1358027_._3_._peg_._661

pyruvate fermentation to opines
1. N-(D-1-carboxyethyl)-beta-alanine:NAD+ oxidoreductase (beta-alanine-forming), EC 1.5.1.26
   H2O + NAD + beta-Alanopine <-> NADH + Pyruvate + H+ + beta-Alanine  (cytosol)
   Genes: 1358027_._3_._peg_._854

L-proline biosynthesis II (from arginine)
1. L-Citrulline N5-carbamoyldihydrolase, EC 3.5.1.20
   H2O + 2 H+ + Citrulline <-> CO2 + NH3 + Ornithine  (cytosol)
   Genes: 1358027_._3_._peg_._813

Steroid biosynthesis
1. rxn07312, EC 2.1.1.41
   S-Adenosyl-L-methionine + Cycloartenol <-> S-Adenosyl-homocysteine + H+ + 24-Methylenecycloartanol  (cytosol)
   Genes: 1358027_._3_._peg_._853
2. S-Adenosyl-L-methionine:zymosterol C-methyltransferase, EC 2.1.1.41
   S-Adenosyl-L-methionine + Zymosterol <-> S-Adenosyl-homocysteine + H+ + Fecosterol  (cytosol)
   Genes: 1358027_._3_._peg_._853

fructan biosynthesis
1. sucrose:sucrose 1'-beta-D-fructosyltransferase, EC 2.4.1.99
   2 Sucrose <-> D-Glucose + 1F-beta-D-Fructosylsucrose  (cytosol)
   Genes: 1358027_._3_._peg_._291

glycerol degradation I
1. glycerol transport in/out via diffusion reversible
   Glycerol [cytosol] <-> Glycerol [extracellular]
   Genes: 1358027_._3_._peg_._1781

citrate lyase activation
1. ATP:3'-dephospho-CoA 5-triphosphoribosyltransferase, EC 2.4.2.52, 2.7.8.25
   ATP + Dephospho-CoA <-> Adenine + 2'-(5''-triphosphoribosyl)-3'-dephospho-CoA  (cytosol)
   Genes: 1358027_._3_._peg_._478

Clavulanic acid biosynthesis
1. rxn03762, EC 2.5.1.66
   L-Arginine + Glyceraldehyde3-phosphate <-> Phosphate + H+ + L-N2-(2-Carboxyethyl)arginine  (cytosol)
   Genes: 1358027_._3_._peg_._236 or 1358027_._3_._peg_._491

Carbon fixation in photosynthetic organisms
1. Sedoheptulose 1,7-bisphosphate D-glyceraldehyde-3-phosphate-lyase, EC 4.1.2.-, 4.1.2.13
   Sedoheptulose 1,7-bisphosphate <-> Glycerone-phosphate + D-Erythrose4-phosphate  (cytosol)
   Genes: 1358027_._3_._peg_._244
2. D-fructose-6-phosphate D-erythrose-4-phosphate-lyase (adding phosphate; acetyl-phosphate-forming), EC 4.1.2.22
   Phosphate + D-fructose-6-phosphate -> H2O + Acetylphosphate + D-Erythrose4-phosphate  (cytosol)
   Genes: 1358027_._3_._peg_._1774

Aminobenzoate degradation
1. Acylamide aminohydrolase, EC 3.5.1.4
   H2O + Benzamide -> NH3 + Benzoate  (cytosol)
   Genes: 1358027_._3_._peg_._353

acetyl-CoA fermentation to butanoate II
1. (S)-3-Hydroxybutanoyl-CoA:NADP+ oxidoreductase, EC 1.1.1.157, 1.1.1.36
   NADP + 3-Hydroxybutanoyl-CoA <-> NADPH + 2 H+ + Acetoacetyl-CoA  (cytosol)
   Genes: 1358027_._3_._peg_._105

Synthesis and degradation of ketone bodies
1. acetyl-CoA:acetoacetyl-CoA C-acetyltransferase (thioester-hydrolysing, carboxymethyl-forming), EC 2.3.3.10, 4.1.3.5
   H2O + Acetyl-CoA + Acetoacetyl-CoA -> CoA + H+ + HMG-CoA  (cytosol)
   Genes: 1358027_._3_._peg_._764

1,3-propanediol biosynthesis (engineered)
1. D-glucose transport in via proton symport
   D-Glucose [extracellular] + H+ [extracellular] <-> D-Glucose [cytosol] + H+ [cytosol]
   Genes: 1358027_._3_._peg_._420

Ether lipid metabolism
1. rxn07261, EC 2.7.8.1
   CMP + 2 H+ + Plasmenylethanolamine <-> CDPethanolamine + 1-Alkenyl-2-acylglycerol  (cytosol)
   Genes: 1358027_._3_._peg_._613
2. CDPethanolamine:1-alkyl-2-acylglycerol ethanolaminephosphotransferase, EC 2.7.8.1
   CDPethanolamine + 1-Alkyl-2-acylglycerol <-> CMP + 2 H+ + 1-Alkyl-2-acylglycerophosphoethanolamine  (cytosol)
   Genes: 1358027_._3_._peg_._613

Lipoic acid metabolism
1. ATP:lipoate adenylyltransferase, EC 2.7.7.63
   ATP + Lipoate <-> PPi + Lipoyl-AMP  (cytosol)
   Genes: 1358027_._3_._peg_._1767

succinoglycan biosynthesis
1. UDP galactose:undecaprenyl-phosphate galactose phosphotransferase, EC 2.7.8.6
   UDP-galactose + Undecaprenylphosphate <-> UMP + alpha-D-Galactosyl-diphosphoundecaprenol  (cytosol)
   Genes: 1358027_._3_._peg_._1459

Polycyclic aromatic hydrocarbon degradation
1. rxn03921, EC 1.2.1.-
   H2O + NAD + 1-Hydroxy-2-naphthaldehyde <-> NADH + 2 H+ + 1-Hydroxy-2-naphthoate  (cytosol)
   Genes: 1358027_._3_._peg_._644
2. 2-formylbenzoate:NAD+ oxidoreductase, EC 1.2.1.78
   H2O + NAD + o-Formylbenzoic acid <-> NADH + 2 H+ + Phthalate  (cytosol)
   Genes: 1358027_._3_._peg_._644

Lysine degradation
1. 6-Amino-2-oxohexanoate cyclation
   2-Oxo-6-aminocaproate -> H2O + H+ + delta1-Piperideine-2-carboxylate  (cytosol)
2. N2-(D-1-carboxylethyl)-L-lysine:NADP+ oxidoreductase (L-lysine-forming), EC 1.5.1.16
   H2O + NADP + Lysopine <-> NADPH + Pyruvate + L-Lysine + H+  (cytosol)
   Genes: 1358027_._3_._peg_._35 or 1358027_._3_._peg_._350

Chloroalkane and chloroalkene degradation
1. trans-3-Chloro-2-propene-1-ol:NAD+ oxidoreductase, EC 1.1.1.1
   NAD + trans-3-Chloro-2-propene-1-ol <-> NADH + H+ + 3-Chloroallyl aldehyde  (cytosol)
   Genes: 1358027_._3_._peg_._1568 or 1358027_._3_._peg_._1615 or 1358027_._3_._peg_._1684 or 1358027_._3_._peg_._328
2. cis-3-Chloro-2-propene-1-ol:NAD+ oxidoreductase, EC 1.1.1.1
   NAD + cis-3-Chloro-2-propene-1-ol <-> NADH + H+ + cis-3-Chloroallyl aldehyde  (cytosol)
   Genes: 1358027_._3_._peg_._1568 or 1358027_._3_._peg_._1615 or 1358027_._3_._peg_._1684 or 1358027_._3_._peg_._328

Flavone and flavonol biosynthesis
1. S-Adenosyl-L-methionine:5,7,4'-trihydroxyflavone 4'-O-methyltransferase, EC 2.1.1.75
   S-Adenosyl-L-methionine + Apigenin <-> S-Adenosyl-homocysteine + H+ + Acacetin  (cytosol)
   Genes: 1358027_._3_._peg_._132

rubber biosynthesis
1. Farnesyl diphosphate:Isopentenyl diphosphate farnesyl cistransferase, EC 2.5.1.-
   Isopentenyldiphosphate + Farnesyldiphosphate -> PPi + H+ + trans,trans,cis-Geranylgeranyl diphosphate  (cytosol)
   Genes: 1358027_._3_._peg_._776

beta-Alanine metabolism
1. beta-alanyl-CoA ammonia-lyase (acryloyl-CoA-forming), EC 4.3.1.6
   beta-Alanyl-CoA <-> NH3 + Acrylyl-CoA  (cytosol)
   Genes: 1358027_._3_._peg_._815
2. L-aspartate 1-carboxy-lyase (beta-alanine-forming), EC 4.1.1.11, 4.1.1.15
   L-Aspartate + H+ -> CO2 + beta-Alanine  (cytosol)
   Genes: 1358027_._3_._peg_._512

Nitrogen metabolism
1. nitrite:NADP+ oxidoreductase, EC 1.7.1.2, 1.7.1.3
   H2O + NADP + Nitrite <-> NADPH + H+ + Nitrate  (cytosol)
   Genes: 1358027_._3_._peg_._74

Glyoxylate and dicarboxylate metabolism
1. glycine synthase, EC 1.4.4.2, 1.8.1.4, 2.1.2.10
   NAD + Glycine + Tetrahydrofolate <-> NADH + CO2 + NH3 + 5-10-Methylenetetrahydrofolate  (cytosol)
   Genes: 1358027_._3_._peg_._154
2. hydroxypyruvate carboxy-lyase (glycolaldehyde-forming), EC 4.1.1.40
   H+ + Hydroxypyruvate <-> CO2 + Glycolaldehyde  (cytosol)
   Genes: 1358027_._3_._peg_._1945

sophoraflavanone G biosynthesis
1. dimethylallyl-diphosphate:leachianone-G 2''-dimethylallyltransferase, EC 2.5.1.71
   DMAPP + Leachianone G <-> PPi + H+ + Sophoraflavanone G  (cytosol)
   Genes: 1358027_._3_._peg_._1289

heterolactic fermentation
1. rxn11040, EC 1.1.1.343, 1.1.1.44
   NAD + 6-Phospho-D-gluconate <-> NADH + CO2 + D-Ribulose5-phosphate  (cytosol)
   Genes: 1358027_._3_._peg_._1795

ATP biosynthesis
1. F(1)-ATPase, EC 3.6.3.14, 7.1.2.2
   ADP [cytosol] + Phosphate [cytosol] + 4 H+ [extracellular] <-> H2O [cytosol] + ATP [cytosol] + 3 H+ [cytosol]
   Genes: 1358027_._3_._peg_._486 and 1358027_._3_._peg_._487 and 1358027_._3_._peg_._488 and 1358027_._3_._peg_._489

D-Alanine metabolism
1. alanine racemase, EC 5.1.1.1
   L-Alanine <-> D-Alanine  (cytosol)
   Genes: 1358027_._3_._peg_._260 or 1358027_._3_._peg_._289
2. D-AlanineD-Alanine ligase (ADP-forming), EC 6.3.2.4
   ATP + 2 D-Alanine -> ADP + Phosphate + H+ + Ala-Ala  (cytosol)

Lipopolysaccharide biosynthesis
1. CTP:3-deoxy-D-manno-octulosonate cytidylyltransferase, EC 2.7.7.38
   CTP + KDO -> PPi + H+ + CMP-KDO  (cytosol)
   Genes: 1358027_._3_._peg_._777

superpathway of methylglyoxal degradation
1. D-lactate dehydrogenase, EC 1.1.-.-, 1.1.2.4, 1.1.5.-
   D-Lactate + Ubiquinone-8 -> Pyruvate + Ubiquinol-8  (cytosol)
   Genes: 1358027_._3_._peg_._1717 or 1358027_._3_._peg_._1780 or 1358027_._3_._peg_._47 or 1358027_._3_._peg_._771

aerobic respiration I (cytochrome c)
1. dihydronicotinamide adenine dinucleotide-coenzyme Q reductase, EC 1.6.5.2, 1.6.5.3, 1.6.5.9
   NADH + H+ + Ubiquinone-8 -> NAD + Ubiquinol-8  (cytosol)
   Genes: 1358027_._3_._peg_._524

dibenzothiophene desulfurization
1. 2'-hydroxybiphenyl-2-sulfinate sulfohydrolase, EC 3.13.1.3
   H2O + 2'-Hydroxybiphenyl-2-sulfinate <-> Sulfite + 2-Biphenylol  (cytosol)
   Genes: 1358027_._3_._peg_._87

lactose degradation II
1. 3-Ketolactose galactohydrolase, EC 3.2.1.23
   H2O + 3-Ketolactose <-> beta-D-Glucose + 3-Keto-beta-D-galactose  (cytosol)
   Genes: 1358027_._3_._peg_._1151

Toluene degradation
1. (3S)-3-Hydroxyacyl-CoA:NAD+ oxidoreductase, EC 1.1.1.35
   NAD + (Hydroxymethylphenyl)succinyl-CoA <-> NADH + H+ + Benzoylsuccinyl-CoA  (cytosol)
   Genes: 1358027_._3_._peg_._105

Carotenoid biosynthesis
1. violaxanthin-neoxanthin isomerase (epoxide-opening), EC 5.3.99.9
   Violaxanthin <-> Neoxanthin  (cytosol)
   Genes: 1358027_._3_._peg_._157 or 1358027_._3_._peg_._297
2. violaxanthin-neoxanthin isomerase (epoxide-opening), EC 5.3.99.9
   9'-cis-Neoxanthin <-> 9-cis-Violaxanthin  (cytosol)
   Genes: 1358027_._3_._peg_._157 or 1358027_._3_._peg_._297

Cyanoamino acid metabolism
1. (Z)-phenylacetaldehyde-oxime hydro-lyase, EC 4.99.1.7
   (Z)-Phenylacetaldehyde oxime <-> H2O + Benzyl cyanide  (cytosol)
   Genes: 1358027_._3_._peg_._260

Metabolism of xenobiotics by cytochrome P450
1. Trichloroethanol:NAD+ oxidoreductase, EC 1.1.1.1
   NADH + H+ + Chloral hydrate <-> H2O + NAD + Trichloroethanol  (cytosol)
   Genes: 1358027_._3_._peg_._1568 or 1358027_._3_._peg_._1615 or 1358027_._3_._peg_._1684 or 1358027_._3_._peg_._328

Glycosphingolipid biosynthesis - ganglio series
1. CMP-N-acetylneuraminate:alpha-N-acetylneuraminyl-2,3-beta-D-galactoside alpha-2,8-N-acetylneuraminyltransferase, EC 2.4.99.8
   CMP-N-acetylneuraminate + GM3 <-> CMP + H+ + GD3  (cytosol)
   Genes: 1358027_._3_._peg_._1264
2. D-Galactosyl-N-acetyl-D-galactosaminyl-(N-acetylneuraminyl)-D- galactosyl-D-glucosylceramide galactohydrolase, EC 3.2.1.23
   H2O + GM1 <-> Galactose + GM2  (cytosol)
   Genes: 1358027_._3_._peg_._1151

L-methionine salvage from L-homocysteine
1. S-methylmethionine homocysteine transmethylase, EC 2.1.1.10
   Homocysteine + S-Methyl-L-methionine <-> 2 L-Methionine + H+  (cytosol)
   Genes: 1358027_._3_._peg_._1083

Zeatin biosynthesis
1. 2-Isopentenyl-diphosphate:ATP delta2-isopentenyltransferase, EC 2.5.1.-, 2.5.1.112
   ATP + DMAPP <-> PPi + H+ + Isopentenyl-ATP  (cytosol)
   Genes: 1358027_._3_._peg_._1365
2. 2-Isopentenyl-diphosphate:ADP delta2-isopentenyltransferase, EC 2.5.1.-, 2.5.1.112
   ADP + DMAPP <-> PPi + H+ + Isopentenyl-ADP  (cytosol)
   Genes: 1358027_._3_._peg_._1365

L-lysine biosynthesis V
1. rxn04658, EC 1.2.1.-
   NADPH + H+ + N2-Acetyl-L-aminoadipyl-delta-phosphate -> NADP + Phosphate + N2-Acetyl-L-aminoadipate semialdehyde  (cytosol)
   Genes: 1358027_._3_._peg_._644

Drug metabolism - other enzymes
1. 5-fluorouridine monophosphate:diphosphate phospho-alpha-D-ribosyl-transferase, EC 2.4.2.10
   PRPP + 5-FU <-> PPi + 5-Fluorouridine monophosphate  (cytosol)
   Genes: 1358027_._3_._peg_._152
2. 5'-deoxy-5-fluorocytidine aminohydrolase, EC 3.5.4.5
   H2O + H+ + 5'-Deoxy-5-fluorocytidine <-> NH3 + Doxifluridine  (cytosol)
   Genes: 1358027_._3_._peg_._1267

Styrene degradation
1. AMID5, EC 3.5.1.4
   H2O + Acrylamide -> NH3 + Acrylate  (cytosol)
   Genes: 1358027_._3_._peg_._353

C5-Branched dibasic acid metabolism
1. methyloxaloacetate carboxy-lyase (2-oxobutanoate-forming), EC 4.1.1.3
   CO2 + 2-Oxobutyrate <-> H+ + Methyloxaloacetate  (cytosol)
   Genes: 1358027_._3_._peg_._945

Tyrosine metabolism
1. 3,4-Dihydroxyphenylethyleneglycol:NAD+ oxidoreductase, EC 1.1.1.1
   NAD + 3,4-Dihydroxyphenylethyleneglycol <-> NADH + H+ + 3,4-Dihydroxymandelaldehyde  (cytosol)
   Genes: 1358027_._3_._peg_._1568 or 1358027_._3_._peg_._1615 or 1358027_._3_._peg_._1684 or 1358027_._3_._peg_._328

sedoheptulose bisphosphate bypass
1. ATP:Sedoheptulose 7-phosphate 1-phosphotransferase, EC 2.7.1.11
   ATP + Sedoheptulose7-phosphate <-> ADP + H+ + Sedoheptulose 1,7-bisphosphate  (cytosol)
   Genes: 1358027_._3_._peg_._1381 or 1358027_._3_._peg_._1570

pentose phosphate pathway (oxidative branch) I
1. D-glucose-6-phosphate:NADP+ 1-oxidoreductase, EC 1.1.1.363, 1.1.1.49
   NADP + D-glucose-6-phosphate <-> NADPH + H+ + 6-phospho-D-glucono-1-5-lactone  (cytosol)
   Genes: 1358027_._3_._peg_._1794

2'-deoxymugineic acid phytosiderophore biosynthesis
1. S-adenosyl-L-methionine:S-adenosyl-L-methionine 3-amino-3-carboxypropyltransferase, EC 2.5.1.43
   3 S-Adenosyl-L-methionine <-> 4 H+ + 3 5-Methylthioadenosine + Nicotianamine  (cytosol)
   Genes: 1358027_._3_._peg_._1823

superpathway of pentose and pentitol degradation
1. D-Arabinonate hydro-lyase, EC 4.2.1.5
   D-Arabinonate <-> H2O + 2-Dehydro-3-deoxy-D-xylonate  (cytosol)
   Genes: 1358027_._3_._peg_._1643

enterobacterial common antigen biosynthesis
1. UDP-N-acetyl-D-glucosamine:undecaprenyl-phosphate N-acetyl-D-glucosamine phosphotransferase, EC 2.7.8.33
   UDP-N-acetylglucosamine + Undecaprenylphosphate -> UMP + Undecaprenyl diphospho N-acetyl-glucosamine  (cytosol)

L-isoleucine degradation I
1. (S)-3-methyl-2-oxopentanoate:NAD+ 2-oxidoreductase (CoA-methylbutanoylating), EC 1.2.1.-, 1.2.1.25
   NAD + CoA + 3MOP -> NADH + CO2 + 2-Methylbutyryl-CoA  (cytosol)

poly(ribitol phosphate) wall teichoic acid biosynthesis I (B. subtilis)
1. UDP-N-acetyl-D-mannosamine:N-acetyl-beta-D-glucosaminyldiphosphoundecaprenol beta-1,4-N-acetylmannosaminyltransferase, EC 2.4.1.187
   UDP-N-acetyl-D-mannosamine + Undecaprenyl diphospho N-acetyl-glucosamine -> UDP + N-Acetyl-beta-D-mannosaminyl-1,4-N-acetyl-D- glucosaminyldiphosphoundecaprenol  (cytosol)

Valine, leucine and isoleucine biosynthesis
1. L-Isoleucine:NAD+ oxidoreductase(deaminating), EC 1.4.1.9
   H2O + NAD + L-Isoleucine -> NADH + NH3 + H+ + 3MOP  (cytosol)